# Alanine, aspartate and glutamate metabolism - Clostridium botulinum E3
KEGG pathway cbt00250
Organism: Clostridium botulinum E3 (Prokaryotes > Bacteria > Clostridia > Clostridium)
Derived from the reference map by orthology, which does not show that the pathway is active here.
Class: Metabolism > Amino acid metabolism

[Reactions]
- L-Glutamate <=> Ammonia + 2-Oxoglutarate. L-Glutamate + NADP+ + H2O <=> 2-Oxoglutarate + Ammonia + NADPH + H+ (R00248, EC 1.4.1.13, 1.4.1.4). Catalysed by glutamate dehydrogenase (NADP+): gluD (CLH_0745); glutamate synthase (NADPH) large chain: gltA (CLH_0984); glutamate synthase (NADPH) small chain: gltA (CLH_0627), gltD (CLH_0985), gltA (CLH_2800), gltA (CLH_2956).
- L-Glutamine + 2-Oxoglutarate => L-Glutamate. 2 L-Glutamate + NADP+ <=> L-Glutamine + 2-Oxoglutarate + NADPH + H+ (R00114, EC 1.4.1.13). Catalysed by glutamate synthase (NADPH) large chain: gltA; glutamate synthase (NADPH) small chain: gltA, gltD.
- L-Glutamate => L-Glutamine. ATP + L-Glutamate + Ammonia <=> ADP + Orthophosphate + L-Glutamine (R00253, EC 6.3.1.2). Catalysed by glutamine synthetase: CLH_0057, glnA (CLH_0982).
- L-Glutamine => Ammonia + L-Glutamate. L-Glutamine + H2O <=> L-Glutamate + Ammonia (R00256, EC 6.3.5.5). Catalysed by carbamoyl-phosphate synthase large subunit: carB (CLH_0055), CLH_0790; carbamoyl-phosphate synthase small subunit: carA (CLH_0054).
- L-Glutamine => Carbamoyl phosphate. 2 ATP + L-Glutamine + HCO3- + H2O <=> 2 ADP + Orthophosphate + L-Glutamate + Carbamoyl phosphate (R00575, EC 6.3.5.5). Catalysed by carbamoyl-phosphate synthase large subunit: carB, CLH_0790; carbamoyl-phosphate synthase small subunit: carA.
- L-Glutamine => D-Glucosamine 6-phosphate. L-Glutamine + D-Fructose 6-phosphate <=> L-Glutamate + D-Glucosamine 6-phosphate (R00768, EC 2.6.1.16). Catalysed by glutamine---fructose-6-phosphate transaminase (isomerizing): glmS (CLH_0323).
- L-Glutamine => 5-Phosphoribosylamine. 5-Phosphoribosylamine + Diphosphate + L-Glutamate <=> L-Glutamine + 5-Phospho-alpha-D-ribose 1-diphosphate + H2O (R01072, EC 2.4.2.14). Catalysed by amidophosphoribosyltransferase: purF (CLH_1040).
- L-Aspartate <=> Oxaloacetate. L-Aspartate + 2-Oxoglutarate <=> Oxaloacetate + L-Glutamate (R00355, EC 2.6.1.1). Catalysed by aspartate aminotransferase: aspB (CLH_0758); aspartate aminotransferase: CLH_3045.
- L-Aspartate => Oxaloacetate. L-Aspartate + H2O + Oxygen <=> Oxaloacetate + Ammonia + Hydrogen peroxide (R00357, EC 1.4.3.16). Catalysed by L-aspartate oxidase: CLH_2772.
- L-Aspartate => L-Asparagine. ATP + L-Aspartate + Ammonia <=> AMP + Diphosphate + L-Asparagine (R00483, EC 6.3.1.1). Catalysed by aspartate--ammonia ligase: asnA (CLH_2334).
- L-Asparagine => L-Aspartate. L-Asparagine + H2O <=> L-Aspartate + Ammonia (R00485, EC 3.5.1.1). Catalysed by L-asparaginase: ansA (CLH_1158).
- L-Aspartate <=> L-Asparagine. ATP + L-Aspartate + L-Glutamine + H2O <=> AMP + Diphosphate + L-Asparagine + L-Glutamate (R00578, EC 6.3.5.4). Catalysed by asparagine synthase (glutamine-hydrolysing): asnB (CLH_1324), CLH_2310.
- L-Aspartate => N6-(1,2-Dicarboxyethyl)-AMP. GTP + IMP + L-Aspartate <=> GDP + Orthophosphate + N6-(1,2-Dicarboxyethyl)-AMP (R01135, EC 6.3.4.4). Catalysed by adenylosuccinate synthase: purA (CLH_3370).
- N6-(1,2-Dicarboxyethyl)-AMP => Fumarate. N6-(1,2-Dicarboxyethyl)-AMP <=> Fumarate + AMP (R01083, EC 4.3.2.2). Catalysed by adenylosuccinate lyase: purB (CLH_1243).
- L-Aspartate => N-Carbamoyl-L-aspartate. Carbamoyl phosphate + L-Aspartate <=> Orthophosphate + N-Carbamoyl-L-aspartate (R01397, EC 2.1.3.2). Catalysed by aspartate carbamoyltransferase catalytic subunit: pyrB (CLH_2347); aspartate carbamoyltransferase regulatory subunit: CLH_2346.
- L-Aspartate => N-(L-Arginino)succinate. ATP + L-Citrulline + L-Aspartate <=> AMP + Diphosphate + N-(L-Arginino)succinate (R01954, EC 6.3.4.5). Catalysed by argininosuccinate synthase: argG (CLH_2865).
- N-(L-Arginino)succinate => Fumarate. N-(L-Arginino)succinate <=> Fumarate + L-Arginine (R01086, EC 4.3.2.1). Catalysed by argininosuccinate lyase: argH (CLH_2866).

[Compounds on the reference map, across all species]
Ammonia; Pyruvate; L-Glutamate; 2-Oxoglutarate; Oxaloacetate; L-Alanine; Succinate; L-Aspartate; L-Glutamine; Fumarate; L-Asparagine; Citrate; Carbamoyl phosphate; Succinate semialdehyde; 4-Aminobutanoate; D-Glucosamine 6-phosphate; D-Aspartate; N-Carbamoyl-L-aspartate; 2-Oxoglutaramate; N-Acetyl-L-aspartate; 2-Oxosuccinamate; 5-Phosphoribosylamine; N-(L-Arginino)succinate; N6-(1,2-Dicarboxyethyl)-AMP; (S)-1-Pyrroline-5-carboxylate; N-Acetylaspartylglutamate; beta-Citryl-L-glutamate; N-Acetylaspartylglutamylglutamate

[Related pathways]
- Glycolysis / Gluconeogenesis; Citrate cycle (TCA cycle); Arginine biosynthesis; Purine metabolism; Pyrimidine metabolism; Glycine, serine and threonine metabolism; Monobactam biosynthesis; Lysine biosynthesis; Arginine and proline metabolism; Histidine metabolism; beta-Alanine metabolism; Cyanoamino acid metabolism; D-Amino acid metabolism; Glutathione metabolism; Amino sugar and nucleotide sugar metabolism; Pyruvate metabolism; Glyoxylate and dicarboxylate metabolism; Butanoate metabolism; C5-Branched dibasic acid metabolism; Nicotinate and nicotinamide metabolism; Pantothenate and CoA biosynthesis; Porphyrin metabolism; Nitrogen metabolism
